SRR9205921.asm1 (Gibbons-Lab/2021_microbiome_course_data): Nucleotide Metabolism
Organism: an organism or community that the file does not name
47 reactions and 18 genes.
The model file names no subsystems; reactions are grouped by the subsystem or pathway that their identifiers have in BiGG, VMH, KEGG or MetaCyc, so a group may be only a fragment of its pathway.

reaction | equation | compartment | EC | gene rule | PMID
ADK2: Adenylate kinase (Inorganic triphosphate) | AMP + Inorganic triphosphate ⇌ ADP + Diphosphate | cytosol | 2.7.4.3 | k141_94_93 | -
ADK2_1: Adenylate kinase (Inorganic triphosphate) | AMP + Inorganic triphosphate ⇌ ADP + Diphosphate | cytosol | - | k141_94_93 | -
AIRC4: NCAIR synthetase and NCAIR mutase | 5-amino-1-(5-phospho-D-ribosyl)imidazole + ATP + Bicarbonate → 5-amino-1-(5-phospho-D-ribosyl)imidazole-4-carboxylate + ADP + H+ + Phosphate | cytosol | - | k141_75_31 | -
ASPCT_2: Aspartate carbamoyltransferase | L-Aspartate + Carbamoyl phosphate → N-Carbamoyl-L-aspartate + H+ + Phosphate | cytosol | - | k141_72_68 | -
ATPX5P: ATP pyridoxal 5'-phosphotransferase | ATP + Pyridoxamine → ADP + Pyridoxamine 5'-phosphate + H+ | cytosol | - | k141_15_7 | -
CDDTPP: DTTP cytidine 5'-phosphotransferase | Cytidine + DTTP ⇌ CMP + DTDP + H+ | cytosol | - | k141_66_58 | -
CMPDAi: CMP deaminase | CMP + H2O + H+ → Ammonium + UMP | cytosol | 3.5.4.12 | k141_111_15 or k141_64_107 | -
CTPS1: CTP synthase  NH3 | ATP + Ammonium + UTP → ADP + CTP + 2 H+ + Phosphate | cytosol | 6.3.4.2 | k141_124_37 | -
CYTDK1_1: Cytidine kinase (ATP) | ATP + Cytidine → ADP + CMP + H+ | cytosol | - | k141_66_58 | -
CYTDK2_1: Cytidine kinase (GTP) | Cytidine + GTP → CMP + GDP + H+ | cytosol | - | k141_66_58 | -
CYTK11_1: Cytidylate kinase (dCMP,dGTP) | Cytidine + DGTP ⇌ CMP + DGDP + H+ | cytosol | - | k141_66_58 | -
DACTPP: DATP cytidine 5'-phosphotransferase | Cytidine + DATP → CMP + DADP + H+ | cytosol | - | k141_66_58 | -
DAUPP: DATP uridine 5'-phosphotransferase | DATP + Uridine → DADP + UMP + H+ | cytosol | - | k141_66_58 | -
DCPP: DCTP cytidine 5'-phosphotransferase | Cytidine + DCTP → CMP + DCDP + H+ | cytosol | - | k141_66_58 | -
DGUPP: DGTP uridine 5'-phosphotransferase | DGTP + Uridine → DGDP + UMP + H+ | cytosol | - | k141_66_58 | -
DHORD6: Dihydoorotic acid dehydrogenase NAD | (S)-Dihydroorotate + NAD+ → H+ + NADH + Orotate | cytosol | - | k141_27_61 and k141_27_62 | -
DRBK_1: Deoxyribokinase | ATP + Deoxyribose → 2-Deoxy-D-ribose 5-phosphate + ADP + H+ | cytosol | - | k141_141_24 | -
DTUPP: DTTP uridine 5'-phosphotransferase | DTTP + Uridine → DTDP + UMP + H+ | cytosol | - | k141_66_58 | -
DUCYTP: DUTP cytidine 5'-phosphotransferase | Cytidine + DUTP → CMP + DUDP + H+ | cytosol | - | k141_66_58 | -
DUUPP: DUTP uridine 5'-phosphotransferase | DUTP + Uridine → DUDP + UMP + H+ | cytosol | - | k141_66_58 | -
GLUTRS_3: Glutamyl-tRNA synthetase | ATP + L-Glutamate + TRNA (Glu) → AMP + L-Glutamyl-tRNA(Glu) + Diphosphate | cytosol | - | k141_75_139 | -
MCSNAH: 5-Methylcytosine aminohydrolase | 5-Methylcytosine + H2O + H+ → Ammonium + Thymine | cytosol | 3.5.4.1 | k141_86_33 | -
NTPP10_1: Nucleoside triphosphate pyrophosphorylase (ditp) | DITP(4-) + H2O → DIMP C10H12N4O7P + Diphosphate + H+ | cytosol | - | k141_51_40 | -
NTPP11_1: Nucleoside triphosphate pyrophosphorylase (xtp) | H2O + XTP → Diphosphate + Xanthosine 5'-phosphate + H+ | cytosol | - | k141_51_40 | -
NTPP1_1: Nucleoside triphosphate pyrophosphorylase (dgtp) | DGTP + H2O → DGMP + Diphosphate + H+ | cytosol | - | k141_51_40 | -
NTPP2_1: Nucleoside triphosphate pyrophosphorylase (gtp) | GTP + H2O → GMP + Diphosphate + H+ | cytosol | - | k141_51_40 | -
NTPP8_1: Nucleoside triphosphate pyrophosphorylase (utp) | H2O + UTP → Diphosphate + UMP + H+ | cytosol | - | k141_51_40 | -
NTPP9_1: Nucleoside triphosphate pyrophosphorylase (itp) | H2O + ITP → IMP + Diphosphate + H+ | cytosol | - | k141_51_40 | -
PUNP1_1: Purine-nucleoside phosphorylase (Adenosine) | Adenosine + Phosphate ⇌ Adenine + Alpha-D-Ribose 1-phosphate | cytosol | - | k141_105_133 | -
PUNP2_1: Purine-nucleoside phosphorylase (Deoxyadenosine) | Deoxyadenosine + Phosphate ⇌ 2-Deoxy-D-ribose 1-phosphate + Adenine | cytosol | - | k141_105_133 | -
DURIPP_1: Deoxyuridine phosphorylase | Deoxyuridine + Phosphate ⇌ 2-Deoxy-D-ribose 1-phosphate + Uracil | cytosol | - | k141_105_133 | -
PUNP4_1: Purine-nucleoside phosphorylase (Deoxyguanosine) | Deoxyguanosine + Phosphate ⇌ 2-Deoxy-D-ribose 1-phosphate + Guanine | cytosol | - | k141_105_133 | -
PUNP6_1: Purine-nucleoside phosphorylase (Deoxyinosine) | Deoxyinosine + Phosphate ⇌ 2-Deoxy-D-ribose 1-phosphate + Hypoxanthine | cytosol | - | k141_105_133 | -
PUNP5_1: Purine-nucleoside phosphorylase (Inosine) | Inosine + Phosphate ⇌ Hypoxanthine + Alpha-D-Ribose 1-phosphate | cytosol | - | k141_105_133 | -
PUNP7_1: Purine-nucleoside phosphorylase (Xanthosine) | Phosphate + Xanthosine ⇌ Alpha-D-Ribose 1-phosphate + Xanthine | cytosol | - | k141_105_133 | -
PYNP1_1: Pyrimidine-nucleoside phosphorylase (cytosine) | Cytidine + Phosphate ⇌ Cytosine + Alpha-D-Ribose 1-phosphate | cytosol | - | - | -
PUNP3_1: Purine-nucleoside phosphorylase (Guanosine) | Guanosine + Phosphate → Guanine + Alpha-D-Ribose 1-phosphate | cytosol | - | k141_105_133 | -
TMDK1_1: Thymidine kinase (ATP:thymidine) | ATP + Thymidine → ADP + DTMP + H+ | cytosol | - | k141_86_96 | -
UCPP: UTP cytidine 5'-phosphotransferase | Cytidine + UTP → CMP + UDP + H+ | cytosol | - | k141_66_58 | -
UDCTPP: DCTP uridine 5'-phosphotransferase | DCTP + Uridine → DCDP + UMP + H+ | cytosol | - | k141_66_58 | -
UDUPP: UTP uridine 5'-phosphotransferase | Uridine + UTP → UDP + UMP + H+ | cytosol | - | k141_66_58 | -
URIK1_1: Uridine kinase (ATP:Uridine) | ATP + Uridine → ADP + UMP + H+ | cytosol | - | k141_66_58 | -
URIK2_1: Uridine kinase (GTP:Uridine) | GTP + Uridine → GDP + UMP + H+ | cytosol | - | k141_66_58 | -
URIK3_1: Uridine kinase (ITP:Uridine) | ITP + Uridine → IDP + UMP + H+ | cytosol | - | k141_66_58 | -
UUPP: ITP cytidine 5'-phosphotransferase | Cytidine + ITP → CMP + IDP + H+ | cytosol | - | k141_129_57 | -
DURIK1_1: Deoxyuridine kinase (ATP:Deoxyuridine) | ATP + Deoxyuridine → ADP + DUMP + H+ | cytosol | - | k141_86_96 | -
NTD1_1: 5'-nucleotidase (dUMP) | DUMP + H2O → Deoxyuridine + Phosphate | cytosol | - | k141_47_25 or k141_86_96 | -

Genes: k141_94_93, k141_75_31, k141_72_68, k141_15_7, k141_66_58, k141_111_15, k141_64_107, k141_124_37, k141_27_61, k141_27_62, k141_141_24, k141_86_96, k141_105_133, k141_75_139, k141_86_33, k141_47_25, k141_51_40, k141_129_57